Cardiolipin Biosynthesis CL(10:0/18:0/18:0/24:0) (SMP0178598, PW180290)

Organism: Homo sapiens
Category: Metabolite Pathway / Metabolic

Description:
Cardiolipin (CL) is an important component of the inner mitochondrial membrane where it constitutes about 20% of the total lipid composition. It is essential for the optimal function of numerous enzymes that are involved in mitochondrial energy metabolism (Wikipedia). Cardiolipin biosynthesis occurs mainly in the mitochondria, but there also exists an alternative synthesis route for CDP-diacylglycerol that takes place in the endoplasmic reticulum. This second route may supplement this pathway. All membrane-localized enzymes are coloured dark green in the image. First, dihydroxyacetone phosphate (or glycerone phosphate) from glycolysis is used by the cytosolic enzyme glycerol-3-phosphate dehydrogenase [NAD(+)] to synthesize sn-glycerol 3-phosphate. Second, the mitochondrial outer membrane enzyme glycerol-3-phosphate acyltransferase esterifies an acyl-group to the sn-1 position of sn-glycerol 3-phosphate to form 1-acyl-sn-glycerol 3-phosphate (lysophosphatidic acid or LPA). Third, the enzyme 1-acyl-sn-glycerol-3-phosphate acyltransferase converts LPA into phosphatidic acid (PA or 1,2-diacyl-sn-glycerol 3-phosphate) by esterifying an acyl-group to the sn-2 position of the glycerol backbone. PA is then transferred to the inner mitochondrial membrane to continue cardiolipin synthesis. Fourth, magnesium-dependent phosphatidate cytidylyltransferase catalyzes the conversion of PA into CDP-diacylglycerol. Fifth, CDP-diacylglycerol--glycerol-3-phosphate 3-phosphatidyltransferase synthesizes phosphatidylglycerophosphate (PGP). Sixth, phosphatidylglycerophosphatase and protein-tyrosine phosphatase dephosphorylates PGP to form phosphatidylglycerol (PG). Last, cardiolipin synthase catalyzes the synthesis of cardiolipin by transferring a phosphatidyl group from a second CDP-diacylglycerol to PG. It requires a divalent metal cation cofactor.

Reactions among these elements:
1. Dihydroxyacetone phosphate + NADH => Glycerol 3-phosphate + NAD; enzyme: Glycerol-3-phosphate dehydrogenase [NAD(+)], cytoplasmic (GPD1)
2. Decanoyl-CoA + Glycerol 3-phosphate => Coenzyme A + LysoPA(10:0/0:0); enzyme: Glycerol-3-phosphate acyltransferase (GPAM), glycerol-3-phosphate acyltransferase
3. LysoPA(10:0/0:0) + Stearoyl-CoA => Coenzyme A + PA(10:0/18:0); enzyme: 1-Acyl-sn-glycerol-3-phosphate acyltransferase epsilon

Proteins:
Glycerol-3-phosphate dehydrogenase [NAD(+)], cytoplasmic (GPD1, P21695); 1-Acyl-sn-glycerol-3-phosphate acyltransferase epsilon (AGPAT5, Q9NUQ2); Phosphatidate cytidylyltransferase 2 (CDS2, O95674); CDP-diacylglycerol--glycerol-3-phosphate 3-phosphatidyltransferase, mitochondrial (PGS1, Q32NB8); Phosphatidylglycerophosphatase and protein-tyrosine phosphatase 1 (PTPMT1, Q8WUK0); Cardiolipin synthase (CRLS1, Q9UJA2); Glycerol-3-phosphate acyltransferase

Genes in the diagram:
GPAM

Metabolites:
CDP-DG(10:0/18:0); CDP-DG(18:0/24:0); CL(10:0/18:0/18:0/24:0); Coenzyme A; Cytidine monophosphate; Cytidine triphosphate; Decanoyl-CoA; Dihydroxyacetone phosphate; Glycerol 3-phosphate; Hydrogen Ion; LysoPA(10:0/0:0); NAD; NADH; PA(10:0/18:0); PG(16:0/16:0); PGP(10:0/18:0); Phosphate; Pyrophosphate; Stearoyl-CoA; Water

References:
PMID 16678169, PMID 21173190, PMID 22409430, PMID 16460752, PMID 24549054, PMID 7772607, PMID 14702039, PMID 17974005